# Biosynthesis of secondary metabolites - Pseudomonas tensinigenes (part 3 of 3)
KEGG pathway ptz01110
Organism: Pseudomonas tensinigenes (Prokaryotes > Bacteria > other Gammaproteobacteria > Pseudomonas)
Derived from the reference map by orthology, which does not show that the pathway is active here.

Further reactions
  S-Adenosylmethioninamine + Putrescine <=> Spermidine. S-Adenosylmethioninamine + Putrescine <=> 5'-Methylthioadenosine + Spermidine (R01920, EC 2.5.1.16). Catalysed by spermidine synthase: speE (HU718_009925).
  L-Ornithine <=> L-Proline. L-Ornithine <=> L-Proline + Ammonia (R00671, EC 4.3.1.12). Catalysed by ornithine cyclodeaminase: HU718_020500.
  sn-Glycerol 3-phosphate <=> Glycerone phosphate. sn-Glycerol 3-phosphate + NAD+ <=> Glycerone phosphate + NADH + H+ (R00842, EC 1.1.1.94). Catalysed by glycerol-3-phosphate dehydrogenase (NAD(P)+): HU718_022645.
  sn-Glycerol 3-phosphate <=> Glycerone phosphate. sn-Glycerol 3-phosphate + NADP+ <=> Glycerone phosphate + NADPH + H+ (R00844, EC 1.1.1.94). Catalysed by glycerol-3-phosphate dehydrogenase (NAD(P)+): HU718_022645.
  sn-Glycerol 3-phosphate <=> Glycerone phosphate. sn-Glycerol 3-phosphate + FAD <=> Glycerone phosphate + FADH2 (R00848, EC 1.1.5.3). Catalysed by glycerol-3-phosphate dehydrogenase: HU718_004685, glpD (HU718_024470).
  sn-Glycerol 3-phosphate <=> 1-Acyl-sn-glycerol 3-phosphate. sn-Glycerol 3-phosphate + Acyl-CoA <=> 1-Acyl-sn-glycerol 3-phosphate + CoA (R00851, EC 2.3.1.15). Catalysed by glycerol-3-phosphate O-acyltransferase: plsB (HU718_006540).
  sn-Glycerol 3-phosphate <=> 1-Acyl-sn-glycerol 3-phosphate. Acyl phosphate + sn-Glycerol 3-phosphate <=> 1-Acyl-sn-glycerol 3-phosphate + Orthophosphate (R12241, EC 2.3.1.275). Catalysed by acyl phosphate:glycerol-3-phosphate acyltransferase: plsY (HU718_027755).
  D-Ribulose 5-phosphate <=> D-Xylulose 5-phosphate (R01529, EC 5.1.3.1). Catalysed by ribulose-phosphate 3-epimerase: rpe (HU718_027630).
  2-Polyprenyl-6-methoxyphenol <=> 2-Polyprenyl-6-methoxy-1,4-benzoquinone. 2-Polyprenyl-6-methoxyphenol + Oxygen <=> 2-Polyprenyl-6-methoxy-1,4-benzoquinone + H2O (R08773, EC 1.14.13.-). Catalysed by 2-octaprenyl-6-methoxyphenol hydroxylase: ubiH.
  2-Polyprenyl-6-methoxy-1,4-benzoquinone <=> 2-Polyprenyl-3-methyl-6-methoxy-1,4-benzoquinone. 2-Polyprenyl-6-methoxy-1,4-benzoquinone + S-Adenosyl-L-methionine <=> 2-Polyprenyl-3-methyl-6-methoxy-1,4-benzoquinone + S-Adenosyl-L-homocysteine (R08774). Catalysed by demethylmenaquinone methyltransferase / 2-methoxy-6-polyprenyl-1,4-benzoquinol methylase: ubiE.
  2-Polyprenyl-3-methyl-6-methoxy-1,4-benzoquinone <=> 2-Polyprenyl-3-methyl-5-hydroxy-6-methoxy-1,4-benzoquinone. 2-Polyprenyl-3-methyl-6-methoxy-1,4-benzoquinone + Reduced acceptor + Oxygen <=> 2-Polyprenyl-3-methyl-5-hydroxy-6-methoxy-1,4-benzoquinone + Acceptor + H2O (R08775, EC 1.14.13.-). Catalysed by 3-demethoxyubiquinol 3-hydroxylase: coq7.
  D-Fructose 1,6-bisphosphate <=> Glycerone phosphate + D-Glyceraldehyde 3-phosphate (R01068, EC 4.1.2.13). Catalysed by fructose-bisphosphate aldolase, class II: fba (HU718_028340).
  D-Glyceraldehyde 3-phosphate <=> Glycerone phosphate (R01015, EC 5.3.1.1). Catalysed by triosephosphate isomerase (TIM): tpiA (HU718_004975).
  D-Glyceraldehyde 3-phosphate <=> 3-Phospho-D-glyceroyl phosphate. D-Glyceraldehyde 3-phosphate + Orthophosphate + NAD+ <=> 3-Phospho-D-glyceroyl phosphate + NADH + H+ (R01061, EC 1.2.1.12). Catalysed by glyceraldehyde 3-phosphate dehydrogenase (phosphorylating): HU718_020745, gap (HU718_023685).
  D-Glyceraldehyde 3-phosphate + D-Fructose 6-phosphate <=> D-Erythrose 4-phosphate + D-Xylulose 5-phosphate. D-Fructose 6-phosphate + D-Glyceraldehyde 3-phosphate <=> D-Erythrose 4-phosphate + D-Xylulose 5-phosphate (R01067, EC 2.2.1.1). Catalysed by transketolase: HU718_015295, HU718_015300, tkt (HU718_028365).
  D-Glyceraldehyde 3-phosphate + Sedoheptulose 7-phosphate <=> D-Xylulose 5-phosphate + D-Ribose 5-phosphate. Sedoheptulose 7-phosphate + D-Glyceraldehyde 3-phosphate <=> D-Ribose 5-phosphate + D-Xylulose 5-phosphate (R01641, EC 2.2.1.1). Catalysed by transketolase: HU718_015295, HU718_015300, tkt.
  D-Ribose 5-phosphate <=> 5-Phospho-alpha-D-ribose 1-diphosphate. ATP + D-Ribose 5-phosphate <=> AMP + 5-Phospho-alpha-D-ribose 1-diphosphate (R01049, EC 2.7.6.1). Catalysed by ribose-phosphate pyrophosphokinase: HU718_025655.
  D-Ribose 5-phosphate <=> D-Ribulose 5-phosphate (R01056, EC 5.3.1.6). Catalysed by ribose 5-phosphate isomerase A: rpiA (HU718_028950).
  D-Glyceraldehyde 3-phosphate + Sedoheptulose 7-phosphate <=> D-Erythrose 4-phosphate + D-Fructose 6-phosphate. Sedoheptulose 7-phosphate + D-Glyceraldehyde 3-phosphate <=> D-Erythrose 4-phosphate + D-Fructose 6-phosphate (R08575, EC 2.2.1.2). Catalysed by transaldolase: tal (HU718_020650).
  D-Fructose 6-phosphate <=> D-Fructose 1,6-bisphosphate. D-Fructose 1,6-bisphosphate + H2O <=> D-Fructose 6-phosphate + Orthophosphate (R00762, EC 3.1.3.11). Catalysed by fructose-1,6-bisphosphatase I: HU718_002795.
  L-2-Aminoadipate <=> 2-Oxoadipate. L-2-Aminoadipate + 2-Oxoglutarate <=> 2-Oxoadipate + L-Glutamate (R01939, EC 2.6.1.39). Catalysed by 2-aminoadipate transaminase: HU718_009830.
  2-Oxoadipate <=> Glutaryl-CoA. 2-Oxoadipate + CoA + NAD+ <=> Glutaryl-CoA + CO2 + NADH + H+ (R01933, EC 1.2.1.-). Catalysed by dihydrolipoyl dehydrogenase: lpdA; 2-oxoglutarate dehydrogenase E2 component (dihydrolipoamide succinyltransferase): odhB.
  Glutaryl-CoA <=> Crotonoyl-CoA. Glutaryl-CoA + Electron-transferring flavoprotein <=> Crotonoyl-CoA + Reduced electron-transferring flavoprotein + CO2 (R02488, EC 1.3.8.6). Catalysed by glutaryl-CoA dehydrogenase: HU718_001645.
  Indole <=> L-Tryptophan. L-Serine + Indole <=> L-Tryptophan + H2O (R00674, EC 4.2.1.20). Catalysed by tryptophan synthase alpha chain: trpA; tryptophan synthase beta chain: trpB.
  S-Adenosyl-L-methionine <=> S-Adenosylmethioninamine. S-Adenosyl-L-methionine + H+ <=> S-Adenosylmethioninamine + CO2 (R00178, EC 4.1.1.50). Catalysed by S-adenosylmethionine decarboxylase: speD (HU718_027580).
  Shikimate <=> 3-Dehydroshikimate. Shikimate + PQQ <=> 3-Dehydroshikimate + PQQH2 (R02415, EC 1.1.5.8). Catalysed by quinate dehydrogenase (quinone): HU718_015020.
  Urea <=> Urea-1-carboxylate. ATP + Urea + HCO3- <=> ADP + Orthophosphate + Urea-1-carboxylate (R00774, EC 6.3.4.6). Catalysed by urea/guanidine carboxylase: uca (HU718_007860).
  Urea-1-carboxylate <=> CO2. Urea-1-carboxylate + H2O <=> 2 CO2 + 2 Ammonia (R00005, EC 3.5.1.54). Catalysed by allophanate hydrolase: atzF (HU718_007855).
  L-Arginine <=> L-Citrulline. L-Arginine + H2O <=> L-Citrulline + Ammonia (R00552, EC 3.5.3.6). Catalysed by arginine deiminase: arcA (HU718_023740).
  L-Arginine <=> Agmatine. L-Arginine <=> Agmatine + CO2 (R00566, EC 4.1.1.19). Catalysed by arginine decarboxylase: HU718_018075; arginine decarboxylase: speA (HU718_004185).
  Agmatine <=> N-Carbamoylputrescine. Agmatine + H2O <=> N-Carbamoylputrescine + Ammonia (R01416, EC 3.5.3.12). Catalysed by agmatine deiminase: aguA (HU718_002485).
  Prephenate <=> 3-(4-Hydroxyphenyl)pyruvate. Prephenate + NAD+ <=> 3-(4-Hydroxyphenyl)pyruvate + CO2 + NADH + H+ (R01728, EC 1.3.1.12). Catalysed by cyclohexadieny/prephenate dehydrogenase / 3-phosphoshikimate 1-carboxyvinyltransferase: HU718_021930.
  Isocitrate <=> Oxalosuccinate. Isocitrate + NADP+ <=> Oxalosuccinate + NADPH + H+ (R01899, EC 1.1.1.42). Catalysed by isocitrate dehydrogenase: icd (HU718_019190), HU718_019195.
  Oxalosuccinate <=> 2-Oxoglutarate. Oxalosuccinate <=> 2-Oxoglutarate + CO2 (R00268, EC 1.1.1.42). Catalysed by isocitrate dehydrogenase: icd, HU718_019195.
  (S)-Malate <=> Oxaloacetate. (S)-Malate + Quinone <=> Oxaloacetate + Hydroquinone (R00361, EC 1.1.5.4). Catalysed by malate dehydrogenase (quinone): mqo (HU718_011995), mqo (HU718_025505).
  (S)-Malate <=> Fumarate. (S)-Malate <=> Fumarate + H2O (R01082, EC 4.2.1.2). Catalysed by fumarate hydratase, class I: HU718_024100; fumarate hydratase, class II: HU718_005355, HU718_022020.
  D-Glucose 1-phosphate <=> alpha-D-Glucose 6-phosphate (R00959, EC 5.4.2.2). Catalysed by phosphoglucomutase: pgm (HU718_014730); phosphomannomutase / phosphoglucomutase: HU718_000130.
  alpha-D-Glucose 6-phosphate <=> beta-D-Glucose 6-phosphate (R02739, EC 5.1.3.15, 5.3.1.9). Catalysed by glucose-6-phosphate 1-epimerase: HU718_000545; glucose-6-phosphate isomerase: pgi (HU718_025995).
  beta-D-Glucose 6-phosphate <=> D-Glucono-1,5-lactone 6-phosphate. beta-D-Glucose 6-phosphate + NADP+ <=> D-Glucono-1,5-lactone 6-phosphate + NADPH + H+ (R02736, EC 1.1.1.363, 1.1.1.49). Catalysed by glucose-6-phosphate 1-dehydrogenase: zwf (HU718_015910), zwf (HU718_023620).
  D-Glucono-1,5-lactone 6-phosphate <=> 6-Phospho-D-gluconate. D-Glucono-1,5-lactone 6-phosphate + H2O <=> 6-Phospho-D-gluconate (R02035, EC 3.1.1.31). Catalysed by 6-phosphogluconolactonase: pgl (HU718_023615); 6-phosphogluconolactonase: HU718_013125.
  6-Phospho-D-gluconate <=> D-Ribulose 5-phosphate. 6-Phospho-D-gluconate + NADP+ <=> D-Ribulose 5-phosphate + CO2 + NADPH + H+ (R01528, EC 1.1.1.44). Catalysed by 6-phosphogluconate dehydrogenase: gnd (HU718_015915).
  6-Phospho-D-gluconate <=> D-Ribulose 5-phosphate. 6-Phospho-D-gluconate + NAD+ <=> D-Ribulose 5-phosphate + CO2 + NADH + H+ (R10221, EC 1.1.1.343). Catalysed by 6-phosphogluconate dehydrogenase: gnd.
  beta-D-Glucose 6-phosphate <=> D-Glucono-1,5-lactone 6-phosphate. beta-D-Glucose 6-phosphate + NAD+ <=> D-Glucono-1,5-lactone 6-phosphate + NADH + H+ (R10907, EC 1.1.1.363). Catalysed by glucose-6-phosphate 1-dehydrogenase: zwf.
  alpha-D-Glucose 6-phosphate <=> beta-D-Fructose 6-phosphate (R02740, EC 5.3.1.9). Catalysed by glucose-6-phosphate isomerase: pgi.
  alpha-D-Glucose 6-phosphate <=> D-Fructose 6-phosphate (R13199, EC 5.3.1.9). Catalysed by glucose-6-phosphate isomerase: pgi.
  D-Glucose 1-phosphate <=> D-Glucose 6-phosphate (R08639, EC 5.4.2.2). Catalysed by phosphoglucomutase: pgm; phosphomannomutase / phosphoglucomutase: HU718_000130.
  D-Glucose 6-phosphate <=> D-Glucose. ATP + D-Glucose <=> ADP + D-Glucose 6-phosphate (R00299, EC 2.7.1.2). Catalysed by glucokinase: HU718_023675.
  D-Glucono-1,5-lactone <=> D-Gluconic acid. D-Glucono-1,5-lactone + H2O <=> D-Gluconic acid (R01519, EC 3.1.1.17). Catalysed by gluconolactonase: HU718_015290.
  D-Gluconic acid <=> 6-Phospho-D-gluconate. ATP + D-Gluconic acid <=> ADP + 6-Phospho-D-gluconate (R01737, EC 2.7.1.12). Catalysed by gluconokinase: HU718_023505.
  D-Glucose <=> D-Glucono-1,5-lactone. D-Glucose + Ubiquinone <=> D-Glucono-1,5-lactone + Ubiquinol (R06620, EC 1.1.5.2). Catalysed by quinoprotein glucose dehydrogenase: HU718_024735.
  D-Glucose 6-phosphate <=> D-Fructose 6-phosphate (R00771, EC 5.3.1.9). Catalysed by glucose-6-phosphate isomerase: pgi.
  1D-myo-Inositol 3-phosphate <=> myo-Inositol. 1D-myo-Inositol 3-phosphate + H2O <=> myo-Inositol + Orthophosphate (R01187, EC 3.1.3.25). Catalysed by myo-inositol-1(or 4)-monophosphatase: HU718_024985.
  Starch <=> D-Glucose 1-phosphate. Starch + Orthophosphate <=> Amylose + D-Glucose 1-phosphate (R02111, EC 2.4.1.1). Catalysed by glycogen phosphorylase: HU718_002780; 4-alpha-glucanotransferase: malQ (HU718_016120).
  Starch <=> Maltose + Dextrin. Starch <=> Dextrin + Maltose (R02112, EC 3.2.1.1). Catalysed by maltose alpha-D-glucosyltransferase / alpha-amylase: treS (HU718_016180).
  Maltodextrin <=> Maltose. Maltodextrin + H2O <=> Maltose (R11262, EC 3.2.1.1). Catalysed by maltose alpha-D-glucosyltransferase / alpha-amylase: treS.
  L-Homoserine <=> O-Succinyl-L-homoserine. Succinyl-CoA + L-Homoserine <=> CoA + O-Succinyl-L-homoserine (R01777, EC 2.3.1.46). Catalysed by homoserine O-acetyltransferase/O-succinyltransferase: HU718_028640.
  Succinate <=> Succinyl-CoA. ATP + Succinate + CoA <=> ADP + Orthophosphate + Succinyl-CoA (R00405, EC 6.2.1.5). Catalysed by succinyl-CoA synthetase alpha subunit: sucD (HU718_009320); succinyl-CoA synthetase beta subunit: sucC (HU718_009315).
  Succinate <=> Fumarate. Quinone + Succinate <=> Hydroquinone + Fumarate (R02164, EC 1.3.5.1). Catalysed by succinate dehydrogenase flavoprotein subunit: sdhA (HU718_009290); succinate dehydrogenase iron-sulfur subunit: HU718_009295; succinate dehydrogenase cytochrome b subunit: sdhC (HU718_009280); succinate dehydrogenase membrane anchor subunit: sdhD (HU718_009285).
  Succinate <=> Succinyl-CoA. Succinyl-CoA + Acetate <=> Acetyl-CoA + Succinate (R10343, EC 2.8.3.18). Catalysed by succinyl-CoA:acetate CoA-transferase: HU718_001620.
  L-Threonine <=> Glycine. L-Threonine <=> Glycine + Acetaldehyde (R00751, EC 4.1.2.48). Catalysed by threonine aldolase: ltaE (HU718_023215), HU718_028095.
  L-Threonine <=> 2-Oxobutanoate. L-Threonine <=> 2-Oxobutanoate + Ammonia (R00996, EC 4.3.1.19). Catalysed by threonine dehydratase: ilvA.
  beta-Citronellol <=> (R)-(+)-Citronellal. beta-Citronellol + NAD+ <=> (R)-(+)-Citronellal + NADH + H+ (R10125, EC 1.1.1.-). Catalysed by citronellol/citronellal dehydrogenase: HU718_021170; citronellol/citronellal dehydrogenase: HU718_028105.
  Penicillin <=> 6-Aminopenicillanate. Penicillin + H2O <=> Carboxylate + 6-Aminopenicillanate (R02170, EC 3.5.1.11). Catalysed by penicillin G amidase: HU718_029015.
  Fe-coproporphyrin III <=> Coproporphyrin III. Fe-coproporphyrin III + 2 H+ <=> Coproporphyrin III + Fe2+ (R11329, EC 4.99.1.9). Catalysed by protoporphyrin/coproporphyrin ferrochelatase: hemH.
  Aminofructose 6-phosphate <=> Iminoerythrose 4-phosphate. Aminofructose 6-phosphate + D-Ribose 5-phosphate <=> Iminoerythrose 4-phosphate + Sedoheptulose 7-phosphate (R06590, EC 2.2.1.1). Catalysed by transketolase: HU718_015295, HU718_015300, tkt.
  AMP <=> ADP. ATP + AMP <=> 2 ADP (R00127, EC 2.7.4.3). Catalysed by adenylate kinase: adk (HU718_006470).
  IMP <=> 1-(5'-Phosphoribosyl)-5-formamido-4-imidazolecarboxamide. IMP + H2O <=> 1-(5'-Phosphoribosyl)-5-formamido-4-imidazolecarboxamide (R01127, EC 3.5.4.10). Catalysed by phosphoribosylaminoimidazolecarboxamide formyltransferase / IMP cyclohydrolase: purH (HU718_004120).
  IMP <=> Xanthosine 5'-phosphate. IMP + NAD+ + H2O <=> Xanthosine 5'-phosphate + NADH + H+ (R01130, EC 1.1.1.205). Catalysed by IMP dehydrogenase: guaB (HU718_024845).
  Xanthosine 5'-phosphate <=> Xanthine. Xanthosine 5'-phosphate + Diphosphate <=> Xanthine + 5-Phospho-alpha-D-ribose 1-diphosphate (R02142, EC 2.4.2.22, 2.4.2.8). Catalysed by hypoxanthine phosphoribosyltransferase: HU718_025520; xanthine phosphoribosyltransferase: HU718_000010.
  Xanthosine 5'-phosphate <=> Xanthosine. Xanthosine 5'-phosphate + H2O <=> Xanthosine + Orthophosphate (R02719, EC 3.1.3.5). Catalysed by 5'-nucleotidase: HU718_021625; 5'/3'-nucleotidase: surE (HU718_006765).
  Xanthosine <=> Xanthine. Xanthosine + Orthophosphate <=> Xanthine + alpha-D-Ribose 1-phosphate (R02297, EC 2.4.2.1). Catalysed by purine/pyrimidine-nucleoside phosphorylase: HU718_021200.
  L-Asparagine <=> L-Aspartate. L-Asparagine + H2O <=> L-Aspartate + Ammonia (R00485, EC 3.5.1.1, 3.5.1.38). Catalysed by L-asparaginase: HU718_000585; glutamin-(asparagin-)ase: HU718_010935.
  Sulfate <=> Adenylyl sulfate. ATP + Sulfate <=> Diphosphate + Adenylyl sulfate (R00529, EC 2.7.7.4). Catalysed by bifunctional enzyme CysN/CysC: cysN (HU718_005510); sulfate adenylyltransferase subunit 2: cysD (HU718_005500).
  L-Asparagine <=> L-Aspartate. ATP + L-Aspartate + L-Glutamine + H2O <=> AMP + Diphosphate + L-Asparagine + L-Glutamate (R00578, EC 6.3.5.4). Catalysed by asparagine synthase (glutamine-hydrolysing): HU718_022060.
  N-Acetylornithine <=> L-Ornithine. N-Acetylornithine + H2O <=> Acetate + L-Ornithine (R00669, EC 3.5.1.16). Catalysed by acetylornithine deacetylase: argE (HU718_012730), argE (HU718_017705), argE (HU718_029125).
  Ethanol <=> Acetaldehyde. Ethanol + NADP+ <=> Acetaldehyde + NADPH + H+ (R00746, EC 1.1.1.2). Catalysed by alcohol dehydrogenase (NADP+): HU718_017620, HU718_022160.
  Ethanol <=> Acetaldehyde. Ethanol + NAD+ <=> Acetaldehyde + NADH + H+ (R00754, EC 1.1.1.1). Catalysed by S-(hydroxymethyl)glutathione dehydrogenase / alcohol dehydrogenase: HU718_006745; alcohol dehydrogenase: yiaY (HU718_007725); alcohol / (R,R)-butanediol / aldehyde dehydrogenase: HU718_012335.
  5-Phosphoribosylamine <=> 5-Phospho-alpha-D-ribose 1-diphosphate. 5-Phosphoribosylamine + Diphosphate + L-Glutamate <=> L-Glutamine + 5-Phospho-alpha-D-ribose 1-diphosphate + H2O (R01072, EC 2.4.2.14). Catalysed by amidophosphoribosyltransferase: purF (HU718_010845).
  L-Leucine <=> 4-Methyl-2-oxopentanoate. L-Leucine + H2O + NAD+ <=> 4-Methyl-2-oxopentanoate + Ammonia + NADH + H+ (R01088, EC 1.4.1.9). Catalysed by leucine dehydrogenase: HU718_005700.
  L-Leucine <=> 4-Methyl-2-oxopentanoate. L-Leucine + 2-Oxoglutarate <=> 4-Methyl-2-oxopentanoate + L-Glutamate (R01090, EC 2.6.1.42). Catalysed by branched-chain amino acid aminotransferase: HU718_018700.
  Butanoyl-CoA <=> Crotonoyl-CoA. Butanoyl-CoA + FAD <=> FADH2 + Crotonoyl-CoA (R01175, EC 1.3.8.1, 1.3.8.7). Catalysed by butyryl-CoA dehydrogenase: HU718_015675; acyl-CoA dehydrogenase: HU718_010330, HU718_019500.
  alpha-D-Glucose <=> beta-D-Glucose (R01602, EC 5.1.3.3). Catalysed by aldose 1-epimerase: HU718_019945.
  beta-D-Glucose <=> beta-D-Glucose 6-phosphate. ATP + beta-D-Glucose <=> ADP + beta-D-Glucose 6-phosphate (R01600, EC 2.7.1.2). Catalysed by glucokinase: HU718_023675.
  Apo-[acyl-carrier protein] <=> Acyl-carrier protein. CoA + Apo-[acyl-carrier protein] <=> Adenosine 3',5'-bisphosphate + Acyl-carrier protein (R01625, EC 2.7.8.7). Catalysed by enterobactin synthetase component D / holo-[acyl-carrier protein] synthase: HU718_022815.
  alpha-D-Glucose <=> alpha-D-Glucose 6-phosphate. ATP + alpha-D-Glucose <=> ADP + alpha-D-Glucose 6-phosphate (R01786, EC 2.7.1.2). Catalysed by glucokinase: HU718_023675.
  (S)-3-Hydroxybutanoyl-CoA <=> Acetoacetyl-CoA. (S)-3-Hydroxybutanoyl-CoA + NAD+ <=> Acetoacetyl-CoA + NADH + H+ (R01975, EC 1.1.1.35). Catalysed by 3-hydroxyacyl-CoA dehydrogenase / enoyl-CoA hydratase / 3-hydroxybutyryl-CoA epimerase: HU718_009965; 3-hydroxyacyl-CoA dehydrogenase / enoyl-CoA hydratase / 3-hydroxybutyryl-CoA epimerase / enoyl-CoA isomerase: fadB (HU718_020820).
  N-Acetylornithine <=> N-Acetyl-L-glutamate 5-semialdehyde. N-Acetylornithine + 2-Oxoglutarate <=> N-Acetyl-L-glutamate 5-semialdehyde + L-Glutamate (R02283, EC 2.6.1.11). Catalysed by acetylornithine/N-succinyldiaminopimelate aminotransferase: HU718_025065, HU718_027855.
  Prunasin <=> Mandelonitrile. Prunasin + H2O <=> Mandelonitrile + D-Glucose (R02558, EC 3.2.1.21). Catalysed by beta-glucosidase: bglX.
  (R,R)-Butane-2,3-diol <=> (R)-Acetoin. (R,R)-Butane-2,3-diol + NAD+ <=> (R)-Acetoin + NADH + H+ (R02946, EC 1.1.1.4). Catalysed by (R,R)-butanediol dehydrogenase / meso-butanediol dehydrogenase / diacetyl reductase: HU718_026620; alcohol / (R,R)-butanediol / aldehyde dehydrogenase: HU718_012335.
  Prunasin <=> Amygdalin. Prunasin + D-Glucose <=> Amygdalin + H2O (R02985, EC 3.2.1.21). Catalysed by beta-glucosidase: bglX.
  (S)-3-Hydroxybutanoyl-CoA <=> Crotonoyl-CoA. (S)-3-Hydroxybutanoyl-CoA <=> Crotonoyl-CoA + H2O (R03026, EC 4.2.1.17). Catalysed by enoyl-CoA hydratase: HU718_015670; 3-hydroxyacyl-CoA dehydrogenase / enoyl-CoA hydratase / 3-hydroxybutyryl-CoA epimerase: HU718_009965; 3-hydroxyacyl-CoA dehydrogenase / enoyl-CoA hydratase / 3-hydroxybutyryl-CoA epimerase / enoyl-CoA isomerase: fadB.
  (S)-2-Methylbutanoyl-CoA <=> 2-Methylbut-2-enoyl-CoA. (S)-2-Methylbutanoyl-CoA + Acceptor <=> 2-Methylbut-2-enoyl-CoA + Reduced acceptor (R03172, EC 1.3.8.1, 1.3.8.7). Catalysed by butyryl-CoA dehydrogenase: HU718_015675; acyl-CoA dehydrogenase: HU718_010330, HU718_019500.
  Links (S)-2-Methylbutanoyl-CoA and CoA. (S)-2-Methylbutanoyl-CoA + Enzyme N6-(dihydrolipoyl)lysine <=> CoA + [Dihydrolipoyllysine-residue (2-methylpropanoyl)transferase] S-(2-methylbutanoyl)dihydrolipoyllysine (R03174, EC 2.3.1.168). Catalysed by 2-oxoisovalerate dehydrogenase E2 component (dihydrolipoyl transacylase): HU718_018690.
  5-Phosphoribosylamine <=> 5'-Phosphoribosylglycinamide. ATP + 5-Phosphoribosylamine + Glycine <=> ADP + Orthophosphate + 5'-Phosphoribosylglycinamide (R04144, EC 6.3.4.13). Catalysed by phosphoribosylamine---glycine ligase: purD (HU718_004115).
  5'-Phosphoribosylglycinamide <=> 5'-Phosphoribosyl-N-formylglycinamide. 10-Formyltetrahydrofolate + 5'-Phosphoribosylglycinamide <=> Tetrahydrofolate + 5'-Phosphoribosyl-N-formylglycinamide (R04325, EC 2.1.2.2). Catalysed by phosphoribosylglycinamide formyltransferase 1: purN (HU718_009390).
  5'-Phosphoribosyl-N-formylglycinamide <=> 2-(Formamido)-N1-(5'-phosphoribosyl)acetamidine. ATP + 5'-Phosphoribosyl-N-formylglycinamide + L-Glutamine + H2O <=> ADP + Orthophosphate + 2-(Formamido)-N1-(5'-phosphoribosyl)acetamidine + L-Glutamate (R04463, EC 6.3.5.3). Catalysed by phosphoribosylformylglycinamidine synthase: purL (HU718_006115).
  2-(Formamido)-N1-(5'-phosphoribosyl)acetamidine <=> Aminoimidazole ribotide. ATP + 2-(Formamido)-N1-(5'-phosphoribosyl)acetamidine <=> ADP + Orthophosphate + Aminoimidazole ribotide (R04208, EC 6.3.3.1). Catalysed by phosphoribosylformylglycinamidine cyclo-ligase: purM (HU718_009395).
  Aminoimidazole ribotide <=> 5-Carboxyamino-1-(5-phospho-D-ribosyl)imidazole. ATP + Aminoimidazole ribotide + HCO3- <=> ADP + Orthophosphate + 5-Carboxyamino-1-(5-phospho-D-ribosyl)imidazole (R07404, EC 6.3.4.18). Catalysed by 5-(carboxyamino)imidazole ribonucleotide synthase: HU718_000560.
  5-Carboxyamino-1-(5-phospho-D-ribosyl)imidazole <=> 1-(5-Phospho-D-ribosyl)-5-amino-4-imidazolecarboxylate (R07405, EC 5.4.99.18). Catalysed by 5-(carboxyamino)imidazole ribonucleotide mutase: purE (HU718_000565).
  1-(5-Phospho-D-ribosyl)-5-amino-4-imidazolecarboxylate <=> 1-(5'-Phosphoribosyl)-5-amino-4-(N-succinocarboxamide)-imidazole. ATP + 1-(5-Phospho-D-ribosyl)-5-amino-4-imidazolecarboxylate + L-Aspartate <=> ADP + Orthophosphate + 1-(5'-Phosphoribosyl)-5-amino-4-(N-succinocarboxamide)-imidazole (R04591, EC 6.3.2.6). Catalysed by phosphoribosylaminoimidazole-succinocarboxamide synthase: HU718_008040.
  1-(5'-Phosphoribosyl)-5-amino-4-(N-succinocarboxamide)-imidazole <=> 1-(5'-Phosphoribosyl)-5-amino-4-imidazolecarboxamide. 1-(5'-Phosphoribosyl)-5-amino-4-(N-succinocarboxamide)-imidazole <=> Fumarate + 1-(5'-Phosphoribosyl)-5-amino-4-imidazolecarboxamide (R04559, EC 4.3.2.2). Catalysed by adenylosuccinate lyase: purB (HU718_019215).
  1-(5'-Phosphoribosyl)-5-amino-4-imidazolecarboxamide <=> 1-(5'-Phosphoribosyl)-5-formamido-4-imidazolecarboxamide. 10-Formyltetrahydrofolate + 1-(5'-Phosphoribosyl)-5-amino-4-imidazolecarboxamide <=> Tetrahydrofolate + 1-(5'-Phosphoribosyl)-5-formamido-4-imidazolecarboxamide (R04560, EC 2.1.2.3). Catalysed by phosphoribosylaminoimidazolecarboxamide formyltransferase / IMP cyclohydrolase: purH.
  5'-Phosphoribosylglycinamide <=> 5'-Phosphoribosyl-N-formylglycinamide. Formate + ATP + 5'-Phosphoribosylglycinamide <=> ADP + Orthophosphate + 5'-Phosphoribosyl-N-formylglycinamide (R06974, EC 6.3.1.21). Catalysed by phosphoribosylglycinamide formyltransferase 2: purT (HU718_006190).
  (2S,3S)-3-Hydroxy-2-methylbutanoyl-CoA <=> 2-Methylacetoacetyl-CoA. (2S,3S)-3-Hydroxy-2-methylbutanoyl-CoA + NAD+ <=> 2-Methylacetoacetyl-CoA + NADH + H+ (R04203, EC 1.1.1.35). Catalysed by 3-hydroxyacyl-CoA dehydrogenase / enoyl-CoA hydratase / 3-hydroxybutyryl-CoA epimerase: HU718_009965; 3-hydroxyacyl-CoA dehydrogenase / enoyl-CoA hydratase / 3-hydroxybutyryl-CoA epimerase / enoyl-CoA isomerase: fadB.
  (2S,3S)-3-Hydroxy-2-methylbutanoyl-CoA <=> 2-Methylbut-2-enoyl-CoA. (2S,3S)-3-Hydroxy-2-methylbutanoyl-CoA <=> 2-Methylbut-2-enoyl-CoA + H2O (R04204, EC 4.2.1.17). Catalysed by enoyl-CoA hydratase: HU718_015670; 3-hydroxyacyl-CoA dehydrogenase / enoyl-CoA hydratase / 3-hydroxybutyryl-CoA epimerase: HU718_009965; 3-hydroxyacyl-CoA dehydrogenase / enoyl-CoA hydratase / 3-hydroxybutyryl-CoA epimerase / enoyl-CoA isomerase: fadB.
  2-Octaprenyl-6-methoxy-1,4-benzoquinone <=> 2-Octaprenyl-3-methyl-6-methoxy-1,4-benzoquinone. 2-Octaprenyl-6-methoxy-1,4-benzoquinone + S-Adenosyl-L-methionine <=> 2-Octaprenyl-3-methyl-6-methoxy-1,4-benzoquinone + S-Adenosyl-L-homocysteine (R04990). Catalysed by demethylmenaquinone methyltransferase / 2-methoxy-6-polyprenyl-1,4-benzoquinol methylase: ubiE.
  2-Octaprenyl-3-methyl-5-hydroxy-6-methoxy-1,4-benzoquinone <=> Ubiquinone-8. 2-Octaprenyl-3-methyl-5-hydroxy-6-methoxy-1,4-benzoquinone + S-Adenosyl-L-methionine <=> Ubiquinone-8 + S-Adenosyl-L-homocysteine (R05614, EC 2.1.1.64). Catalysed by 2-polyprenyl-6-hydroxyphenyl methylase / 3-demethylubiquinone-9 3-methyltransferase: ubiG.
  meso-2,3-Butanediol <=> (S)-Acetoin. meso-2,3-Butanediol + NAD+ <=> (S)-Acetoin + NADH + H+ (R10504, EC 1.1.1.-). Catalysed by (R,R)-butanediol dehydrogenase / meso-butanediol dehydrogenase / diacetyl reductase: HU718_026620.
  Tabtoxinine-beta-lactam <=> N1-Acetyl-tabtoxinine-beta-lactam. Acetyl-CoA + Tabtoxinine-beta-lactam <=> CoA + N1-Acetyl-tabtoxinine-beta-lactam (R10893, EC 2.3.1.-). Catalysed by acetyltransferase: HU718_003970.
  UDP-glucose <=> D-Glucose 1-phosphate. UTP + D-Glucose 1-phosphate <=> Diphosphate + UDP-glucose (R00289, EC 2.7.7.9). Catalysed by UTP--glucose-1-phosphate uridylyltransferase: galU (HU718_014130), galU (HU718_020595).
  D-Fructose <=> D-Fructose 6-phosphate. ATP + D-Fructose <=> ADP + D-Fructose 6-phosphate (R00760, EC 2.7.1.4). Catalysed by fructokinase: HU718_014420.
  (S)-3-Methyl-2-oxopentanoic acid + Enzyme N6-(lipoyl)lysine <=> [Dihydrolipoyllysine-residue (2-methylpropanoyl)transferase] S-(2-methylbutanoyl)dihydrolipoyllysine + CO2 (R04225, EC 1.2.4.4). Catalysed by 2-oxoisovalerate dehydrogenase E1 component subunit alpha: HU718_018680; 2-oxoisovalerate dehydrogenase E1 component subunit beta: HU718_018685.
  Enzyme N6-(dihydrolipoyl)lysine + NAD+ <=> Enzyme N6-(lipoyl)lysine + NADH + H+ (R07618, EC 1.8.1.4). Catalysed by dihydrolipoyl dehydrogenase: lpdA.

Other genes on the map
  glpE (HU718_027720): thiosulfate sulfurtransferase GlpE [K02439; EC 2.8.1.1]
  plsX (HU718_022370): phosphate acyltransferase PlsX [K03621; EC 2.3.1.274]
  HU718_010575: SidA/IucD/PvdA family monooxygenase [K10531; EC 1.14.13.195, 1.14.13.196]
  aguB (HU718_002480): N-carbamoylputrescine amidase [K12251; EC 3.5.1.53]

Modules complete in this genome
  Valine/isoleucine biosynthesis, pyruvate => valine / 2-oxobutanoate => isoleucine (M00019)
  Cysteine biosynthesis, serine => cysteine (M00021)
  Shikimate pathway, phosphoenolpyruvate + erythrose-4P => chorismate (M00022)
  Tryptophan biosynthesis, chorismate => tryptophan (M00023)
  Phenylalanine biosynthesis, chorismate => phenylpyruvate => phenylalanine (M00024)
  Riboflavin biosynthesis, plants and bacteria, GTP => riboflavin/FMN/FAD (M00125)
  Histidine biosynthesis, PRPP => histidine (M00026)
  Tyrosine biosynthesis, chorismate => arogenate => tyrosine (M00040)
  Ubiquinone biosynthesis, prokaryotes, chorismate (+ polyprenyl-PP) => ubiquinol (M00117)
  Pantothenate biosynthesis, valine/L-aspartate => pantothenate (M00119)
  Threonine biosynthesis, aspartate => homoserine => threonine (M00018)
  Heme biosynthesis, plants and bacteria, glutamate => heme (M00121)
  Leucine biosynthesis, 2-oxoisovalerate => 2-oxoisocaproate (M00432)
  Siroheme biosynthesis, glutamyl-tRNA => siroheme (M00846)
  dTDP-L-Rha biosynthesis, Glc-1P => dTDP-L-Rha (M00793)
